AGORA2 Enterococcus faecium E2369: Ubiquinone and other terpenoid-quinone biosynthesis
Organism: Enterococcus faecium E2369
19 reactions and 2 genes.

1. isochorismate synthase, EC 5.4.99.6
   chorismate ⇌ Isochorismate  (cytosol)
   MetaNetX MNXR3070

2. 2 succinyl 6 hydroxy 2 4 cyclohexadiene 1 carboxylate synthase, EC 4.2.99.20, 2.2.1.9
   2-Oxoglutarate + proton + Isochorismate ⇌ 2-Succinyl-6-hydroxy-2,4-cyclohexadiene-1-carboxylate + Carbon dioxide + Pyruvate  (cytosol)
   MetaNetX MNXR27537

3. O-succinylbenzoate-CoA synthase, EC 4.2.1.-
   2-Succinyl-6-hydroxy-2,4-cyclohexadiene-1-carboxylate → Water + o-Succinylbenzoate  (cytosol)
   MetaNetX MNXR4945

4. o-succinylbenzoate-CoA ligase, EC 6.2.1.26
   ATP + Coenzyme A + o-Succinylbenzoate → AMP + Diphosphate + O-Succinylbenzoyl-CoA  (cytosol)
   MetaNetX MNXR4944

5. 1,4-dihydroxy-2-naphthoyl-CoA synthase
   proton + O-Succinylbenzoyl-CoA → 1,4-Dihydroxy-2-naphthoyl-CoA + Water  (cytosol)

6. 1,4-dihydroxy-2-naphthoyl-CoA hydrolase
   1,4-Dihydroxy-2-naphthoyl-CoA + Water → Coenzyme A + 1,4-Dihydroxy-2-naphthoate + proton  (cytosol)

7. 1,4-dihydroxy-2-naphthoate octaprenyltransferase
   1,4-Dihydroxy-2-naphthoate + all-trans-Octaprenyl diphosphate → 2-Demethylmenaquinone 8 + Carbon dioxide + proton + Diphosphate  (cytosol)
   Genes: 1138932.3.2548.peg

8. S-adenosylmethione:2-demthylmenaquinone methyltransferase (menaquinone 8)
   2-Demethylmenaquinone 8 + S-Adenosyl-L-methionine ⇌ S-Adenosyl-L-homocysteine + proton + Menaquinone 8  (cytosol)
   MetaNetX MNXR68360

9. S-adenosylmethione,2-demthylmenaquinone methyltransferase (menaquinone 7)
   S-Adenosyl-L-homocysteine + Menaquinol 7 + Nicotinamide adenine dinucleotide phosphate → 2-Demethylmenaquinone 7 + S-Adenosyl-L-methionine + Nicotinamide adenine dinucleotide phosphate - reduced  (cytosol)
   MetaNetX MNXR93929

10. 1,4-dihydroxy-2-naphthoate polyprenyltransferase, EC 2.5.1.74
   2-Demethylmenaquinone 7 + Carbon dioxide + Nicotinamide adenine dinucleotide - reduced + Diphosphate → 1,4-Dihydroxy-2-naphthoate + all-trans-Heptaprenyl diphosphate + Nicotinamide adenine dinucleotide  (cytosol)
   MetaNetX MNXR79883

11. 1,4-dihydroxy-2-naphthoate octaprenyltransferase, EC 2.5.1.74
   1,4-Dihydroxy-2-naphthoate + proton + all-trans-Octaprenyl diphosphate → 2-Demethylmenaquinol 8 + Carbon dioxide + Diphosphate  (cytosol)
   MetaNetX MNXR55224

12. S-adenosylmethione:2-demthylmenaquinole methyltransferase (menaquinone 8), EC 2.1.1.163
   2-Demethylmenaquinol 8 + S-Adenosyl-L-methionine → S-Adenosyl-L-homocysteine + proton + Menaquinol 8  (cytosol)
   MetaNetX MNXR710

13. 3-Dimethylubiquinonol 3-methyltransferase, EC 2.1.1.64
   2-Octaprenyl-3-methyl-5-hydroxy-6-methoxy-1,4-benzoquinol + S-Adenosyl-L-methionine → S-Adenosyl-L-homocysteine + proton + Ubiquinol-8  (cytosol)
   MetaNetX MNXR1632

14. 2-Octaprenyl-6-methoxy-benzoquinol methylase, EC 2.1.1.201
   2-Octaprenyl-6-methoxy-1,4-benzoquinol + S-Adenosyl-L-methionine → 2-Octaprenyl-3-methyl-6-methoxy- 1,4-benzoquinol + S-Adenosyl-L-homocysteine + proton  (cytosol)
   MetaNetX MNXR69584

15. 2-Octaprenyl-3-methyl-6-methoxy-1,4-benzoquinol hydroxylase (anaerobic), EC 1.14.13.-
   2-Octaprenyl-3-methyl-6-methoxy- 1,4-benzoquinol + 2 ATP + 3 Water + Nicotinamide adenine dinucleotide → 2-Octaprenyl-3-methyl-5-hydroxy-6-methoxy-1,4-benzoquinol + 2 ADP + 3 proton + Nicotinamide adenine dinucleotide - reduced + 2 hydrogenphosphate  (cytosol)
   MetaNetX MNXR69587

16. naphthoate synthase, EC 4.1.3.36
   O-Succinylbenzoyl-CoA → Coenzyme A + 1,4-Dihydroxy-2-naphthoate  (cytosol)
   MetaNetX MNXR3857

17. 2-octaprenyl-6-methoxyphenol hydroxylase (anaerobic), EC 1.14.13.-
   2-Octaprenyl-6-methoxyphenol + 2 ATP + 3 Water + Nicotinamide adenine dinucleotide → 2-Octaprenyl-6-methoxy-1,4-benzoquinol + 2 ADP + 3 proton + Nicotinamide adenine dinucleotide - reduced + 2 hydrogenphosphate  (cytosol)

18. Octaprenyl-hydroxybenzoate decarboxylase, EC 4.1.1.-
   3-Octaprenyl-4-hydroxybenzoate + proton → 2-Octaprenylphenol + Carbon dioxide  (cytosol)
   Genes: 1138932.3.1349_6.peg
   MetaNetX MNXR3978

19. 2-Octaprenylphenol hydroxylase (anaerobic)
   2-Octaprenylphenol + 2 ATP + 3 Water + Nicotinamide adenine dinucleotide → 2-Octaprenyl-6-hydroxyphenol + 2 ADP + 3 proton + Nicotinamide adenine dinucleotide - reduced + 2 hydrogenphosphate  (cytosol)
   MetaNetX MNXR3981

Genes: 1138932.3.2548.peg, 1138932.3.1349_6.peg